reduced_model_S19 (LewisLabUCSD/iCHO3K): TRANSPORT, ENDOPLASMIC RETICULAR
Organism: an organism or community that the file does not name
122 reactions and 32 genes.

reaction | equation | compartment | EC | gene rule | PMID
ACCOAtr: acetyl-coa transport | acetyl-coa [cytosol] ⇌ acetyl-coa [endoplasmic reticulum] | several | - | Slc33a1 | -
AHCYStr: S-Adenosyl-L-homocysteine intracellular diffusion | s-adenosyl-l-homocysteine [cytosol] ⇌ s-adenosyl-l-homocysteine [endoplasmic reticulum] | several | - | - | -
AMETr: S-Adenosyl-L-methionine intracellular diffusion | s-adenosyl-l-methionine [cytosol] ⇌ s-adenosyl-l-methionine [endoplasmic reticulum] | several | - | - | -
ANDRSTRNGLCtr: glucuronidated compound transport (ER) | androsterone glucuronide [cytosol] ⇌ androsterone glucuronide [endoplasmic reticulum] | several | - | - | -
ATP2ter: AMP/ATP transporter, endoplasmic reticulum | atp c10h12n5o13p3 [cytosol] + amp c10h12n5o7p [endoplasmic reticulum] ⇌ amp c10h12n5o7p [cytosol] + atp c10h12n5o13p3 [endoplasmic reticulum] | several | - | - | -
BILDGLCURtr: glucuronidated compound transport | bilirubin beta-diglucuronide [cytosol] ⇌ bilirubin beta-diglucuronide [endoplasmic reticulum] | several | - | - | -
CBPter: carbamoyl phosphate transport, endoplasmic reticulum | diphosphate [cytosol] + phosphate [cytosol] + carbamoyl phosphate [cytosol] ⇌ carbamoyl phosphate [endoplasmic reticulum] + phosphate [endoplasmic reticulum] + diphosphate [endoplasmic reticulum] | several | - | - | -
CERT1rt: ceramide transport protein | n-acylsphingosine [cytosol] ⇌ n-acylsphingosine [endoplasmic reticulum] | several | - | Cert1 | -
CHOLtr: choline intracellular transport | choline c5h14no [endoplasmic reticulum] ⇌ choline c5h14no [cytosol] | several | - | - | -
CHSTEROLtrc: transport of cholesterol into the cytosol | chsterol c [endoplasmic reticulum] ⇌ chsterol c [cytosol] | several | - | Stard3 | -
CO2ter: CO2 endoplasmic reticular transport via diffusion | co2 [cytosol] ⇌ co2 [endoplasmic reticulum] | several | - | - | -
CRVNCOAtr: fatty acyl-CoA transport via diffusion | cervonyl coenzyme a [endoplasmic reticulum] ⇌ cervonyl coenzyme a [cytosol] | several | - | - | -
DAG_HSter: diacylglycerol ER export | Diacylglycerol [endoplasmic reticulum] → Diacylglycerol [cytosol] | several | - | - | -
DCSPTN1COAtr: fatty acyl-CoA transport via diffusion | docosa-4,7,10,13,16-pentaenoyl coenzyme a [cytosol] ⇌ docosa-4,7,10,13,16-pentaenoyl coenzyme a [endoplasmic reticulum] | several | - | - | -
HMR_2899: Carnitine O-Acetyltransferase | docosa-4,7,10,13,16-pentaenoyl coenzyme a + l-carnitine ⇌ coenzyme a + Docosa-4,7,10,13,16-pentaenoyl carnitine | endoplasmic reticulum | - | Crat | -
HMR_2897: Carnitine O-Acetyltransferase | adrenyl coenzyme a + l-carnitine ⇌ coenzyme a + Docosa-4,7,10,13,16-pentaenoyl carnitine | endoplasmic reticulum | - | Crat | -
DHEAtr: Dehydroepiandrosterone transport | dehydroepiandrosterone [endoplasmic reticulum] ⇌ dehydroepiandrosterone [cytosol] | several | - | - | -
EBASTINEOHtr: xenobiotic transport | hydroxylated ebastine [endoplasmic reticulum] ⇌ hydroxylated ebastine [cytosol] | several | - | Abcb1 | -
EBASTINEtr: xenobiotic transport | ebastine c [endoplasmic reticulum] ⇌ ebastine c [cytosol] | several | - | Abcb1 | -
EDRxns035 | (5z,9e,14z)-(8xi,11r,12s)-11,12-epoxy-8-hydroxyicosa-5,9,14-trienoate [endoplasmic reticulum] ⇌ (5z,9e,14z)-(8xi,11r,12s)-11,12-epoxy-8-hydroxyicosa-5,9,14-trienoate [extracellular space] | several | - | Slc27a1 | -
ESTRADIOLGLCtr: glucuronidated compound transport | 17beta-estradiol 3-glucosiduronic acid [cytosol] ⇌ 17beta-estradiol 3-glucosiduronic acid [endoplasmic reticulum] | several | - | - | -
ESTRONEGLCtr: glucuronidated compound transport | estrone 3-glucosiduronic acid [cytosol] ⇌ estrone 3-glucosiduronic acid [endoplasmic reticulum] | several | - | - | -
FORtr: FOR transporter, endoplasmic reticulum | formate [cytosol] ⇌ formate [endoplasmic reticulum] | several | - | - | -
G6Pt6er: glucose 6-phosphate, inorganic phosphate antiport, endoplasmic reticular transport | phosphate [endoplasmic reticulum] + d-glucose 6-phosphate [cytosol] ⇌ phosphate [cytosol] + d-glucose 6-phosphate [endoplasmic reticulum] | several | - | Slc37a1 or Slc37a4 or Slc37a2 | -
G6Pter: glucose 6-phosphate endoplasmic reticular transport via diffusion | d-glucose 6-phosphate [cytosol] ⇌ d-glucose 6-phosphate [endoplasmic reticulum] | several | - | Slc37a3 or Slc37a4 | -
GDPtr: GDP cytosol - ER transport | gdp c10h12n5o11p2 [cytosol] ⇌ GDP [endoplasmic reticulum] | several | - | - | -
GLUtr: intracellular transport | l-glutamate(1-) [cytosol] ⇌ l-glutamate(1-) [endoplasmic reticulum] | several | - | - | -
GTHRDtr: glutathione transport via diffusion | reduced glutathione [cytosol] ⇌ reduced glutathione [endoplasmic reticulum] | several | - | - | -
HMR_2819: Carnitine O-Acetyltransferase | coenzyme a + o-octadecanoyl-r-carnitine ⇌ l-carnitine + stearoyl-coa (n-c18:0coa) | endoplasmic reticulum | - | Crat | -
HMR_2817: HMR 2817 | l-carnitine [cytosol] + o-octadecanoyl-r-carnitine [endoplasmic reticulum] ⇌ l-carnitine [endoplasmic reticulum] + stearoylcarnitine [cytosol] | several | - | LOC100755796 | -
HMR_2821: HMR 2821 | l-carnitine [cytosol] + l-oleoylcarnitine [endoplasmic reticulum] ⇌ l-carnitine [endoplasmic reticulum] + octadecenoyl carnitine [cytosol] | several | - | LOC100755796 | -
HMR_2823 | l-carnitine [cytosol] + Vaccenyl carnitine [endoplasmic reticulum] ⇌ l-carnitine [endoplasmic reticulum] + Vaccenyl carnitine [cytosol] | several | - | LOC100755796 | -
HMR_2824: Carnitine O-Acetyltransferase | coenzyme a + Vaccenyl carnitine ⇌ cis-vaccenoyl CoA + l-carnitine | endoplasmic reticulum | - | Crat | -
HMR_2827: Carnitine O-Acetyltransferase | coenzyme a + l-oleoylcarnitine ⇌ l-carnitine + octadecenoyl-coa (n-c18:1coa) | endoplasmic reticulum | - | Crat | -
HMR_2837 | l-carnitine [cytosol] + eicosanoylcarnitine [endoplasmic reticulum] ⇌ l-carnitine [endoplasmic reticulum] + arachidyl carnitine [cytosol] | several | - | LOC100755796 | -
HMR_2838: Carnitine O-Acetyltransferase | coenzyme a + eicosanoylcarnitine ⇌ arachidyl coenzyme a + l-carnitine | endoplasmic reticulum | - | Crat | -
HMR_2839 | l-carnitine [cytosol] + eicosenoylcarnitine(9) [endoplasmic reticulum] ⇌ l-carnitine [endoplasmic reticulum] + eicosenoylcarnitine(9) [cytosol] | several | - | LOC100755796 | -
HMR_2840: Carnitine O-Acetyltransferase | 11-cis-eicosenoyl-coa + l-carnitine ⇌ coenzyme a + eicosenoylcarnitine(9) | endoplasmic reticulum | - | Crat | -
HMR_2851: HMR 2851 | l-carnitine [cytosol] + docosanoylcarnitine [endoplasmic reticulum] ⇌ l-carnitine [endoplasmic reticulum] + docosanoylcarnitine [cytosol] | several | - | LOC100755796 | -
HMR_2852: Carnitine O-Acetyltransferase | coenzyme a + docosanoylcarnitine ⇌ docosanoyl coenzyme a + l-carnitine | endoplasmic reticulum | - | Crat | -
HMR_2853 | l-carnitine [cytosol] + docosenoylcarnitine [endoplasmic reticulum] ⇌ l-carnitine [endoplasmic reticulum] + docosenoylcarnitine [cytosol] | several | - | LOC100755796 | -
HMR_2854: Carnitine O-Acetyltransferase | Docosenoyl-CoA + l-carnitine ⇌ coenzyme a + docosenoylcarnitine | endoplasmic reticulum | - | Crat | -
HMR_2857: HMR 2857 | l-carnitine [cytosol] + octadecatrienoylcarnitine [endoplasmic reticulum] ⇌ l-carnitine [endoplasmic reticulum] + octadecatrienoylcarnitine [cytosol] | several | - | LOC100755796 | -
HMR_2859: Carnitine O-Acetyltransferase | coenzyme a + octadecatrienoylcarnitine ⇌ l-carnitine + (9Z,12Z,15Z-Octadecatrienoyl) coenzyme A | endoplasmic reticulum | - | Crat | -
HMR_2861: HMR 2861 | l-carnitine [endoplasmic reticulum] + stearidonyl carnitine [cytosol] ⇌ l-carnitine [cytosol] + 6z,9z,12z,15z-octadecatetraenoylcarnitine [endoplasmic reticulum] | several | - | LOC100755796 | -
HMR_2863 | l-carnitine [endoplasmic reticulum] + eicosatetranoyl carnitine [cytosol] ⇌ l-carnitine [cytosol] + 8z,11z,14z,17z-eicosatetraenoylcarnitine [endoplasmic reticulum] | several | - | LOC100755796 | -
HMR_2865: HMR 2865 | l-carnitine [endoplasmic reticulum] + O-timnodonyl-L-carnitine [cytosol] ⇌ l-carnitine [cytosol] + O-timnodonyl-L-carnitine [endoplasmic reticulum] | several | - | LOC100755796 | -
HMR_2867 | l-carnitine [endoplasmic reticulum] + clupanodonyl carnitine [cytosol] ⇌ l-carnitine [cytosol] + clupanodonyl carnitine [endoplasmic reticulum] | several | - | LOC100755796 | -
HMR_2868: Carnitine O-Acetyltransferase | clupanodonyl coa + l-carnitine ⇌ coenzyme a + clupanodonyl carnitine | endoplasmic reticulum | - | Crat | -
HMR_2869 | l-carnitine [cytosol] + docosahexaenoylcarnitine [endoplasmic reticulum] ⇌ l-carnitine [endoplasmic reticulum] + cervonyl carnitine [cytosol] | several | - | LOC100755796 | -
HMR_2862: Carnitine O-Acetyltransferase | stearidonyl coenzyme a + l-carnitine ⇌ coenzyme a + 6z,9z,12z,15z-octadecatetraenoylcarnitine | endoplasmic reticulum | - | Crat | -
HMR_2864: Carnitine O-Acetyltransferase | eicosatetranoyl coenzyme a + l-carnitine ⇌ coenzyme a + 8z,11z,14z,17z-eicosatetraenoylcarnitine | endoplasmic reticulum | - | Crat | -
HMR_2866: Carnitine O-Acetyltransferase | timnodonyl coenzyme a + l-carnitine ⇌ coenzyme a + O-timnodonyl-L-carnitine | endoplasmic reticulum | - | Crat | -
HMR_2870: Carnitine O-Acetyltransferase | cervonyl coenzyme a + l-carnitine ⇌ coenzyme a + docosahexaenoylcarnitine | endoplasmic reticulum | - | Crat | -
HMR_2875 | l-carnitine [endoplasmic reticulum] + 10z,13z,16z,19z-docosatetraenoylcarnitine [cytosol] ⇌ l-carnitine [cytosol] + 10z,13z,16z,19z-docosatetraenoylcarnitine [endoplasmic reticulum] | several | - | LOC100755796 | -
HMR_2876: Carnitine O-Acetyltransferase | 10z,13z,16z,19z-docosatetraenoyl coenzyme a + l-carnitine ⇌ coenzyme a + 10z,13z,16z,19z-docosatetraenoylcarnitine | endoplasmic reticulum | - | Crat | -
HMR_2878 | l-carnitine [endoplasmic reticulum] + 12z,15z,18z,21z-tetracosatetraenoylcarnitine [cytosol] ⇌ l-carnitine [cytosol] + 12z,15z,18z,21z-tetracosatetraenoylcarnitine [endoplasmic reticulum] | several | - | LOC100755796 | -
HMR_2879: Carnitine O-Acetyltransferase | all-cis-12,15,18,21-tetracosatetraenoyl-coa + l-carnitine ⇌ coenzyme a + 12z,15z,18z,21z-tetracosatetraenoylcarnitine | endoplasmic reticulum | - | Crat | -
HMR_2884: HMR 2884 | l-carnitine [cytosol] + gamma-linolenoylcarnitine [endoplasmic reticulum] ⇌ l-carnitine [endoplasmic reticulum] + gamma-linolenyl carnitine [cytosol] | several | - | LOC100755796 | -
HMR_2886: Carnitine O-Acetyltransferase | coenzyme a + gamma-linolenoylcarnitine ⇌ l-carnitine + gamma-linolenoyl-coa | endoplasmic reticulum | - | Crat | -
HMR_2888: HMR 2888 | l-carnitine [cytosol] + O-dihomo-gamma-linolenyl-L-carnitine [endoplasmic reticulum] ⇌ l-carnitine [endoplasmic reticulum] + O-dihomo-gamma-linolenyl-L-carnitine [cytosol] | several | - | LOC100755796 | -
HMR_2890: Carnitine O-Acetyltransferase | coenzyme a + O-dihomo-gamma-linolenyl-L-carnitine ⇌ dihomo-gamma-linolenyl coenzyme a + l-carnitine | endoplasmic reticulum | - | Crat | -
HMR_2900 | l-carnitine [cytosol] + 11z,14z-eicosadienoylcarnitine [endoplasmic reticulum] ⇌ l-carnitine [endoplasmic reticulum] + 11z,14z-eicosadienoylcarnitine [cytosol] | several | - | LOC100755796 | -
HMR_2901: Carnitine O-Acetyltransferase | (11z,14z)-icosadienoyl coenzyme a + l-carnitine ⇌ coenzyme a + 11z,14z-eicosadienoylcarnitine | endoplasmic reticulum | - | Crat | -
HMR_2904 | l-carnitine [endoplasmic reticulum] + 10z,13z,16z-docosatrienoylcarnitine [cytosol] ⇌ l-carnitine [cytosol] + 10z,13z,16z-docosatrienoylcarnitine [endoplasmic reticulum] | several | - | LOC100755796 | -
HMR_2905: Carnitine O-Acetyltransferase | 10z,13z,16z-docosatrienoyl coenzyme a + l-carnitine ⇌ coenzyme a + 10z,13z,16z-docosatrienoylcarnitine | endoplasmic reticulum | - | Crat | -
HMR_2910 | l-carnitine [cytosol] + Tetracosanoyl-carnitine [endoplasmic reticulum] ⇌ l-carnitine [endoplasmic reticulum] + Tetracosanoyl-carnitine [cytosol] | several | - | LOC100755796 | -
HMR_2911: Carnitine O-Acetyltransferase | coenzyme a + Tetracosanoyl-carnitine ⇌ Lignoceroyl coenzyme A + l-carnitine | endoplasmic reticulum | - | Crat | -
HMR_2913 | l-carnitine [endoplasmic reticulum] + nervonyl carnitine; cis-15-tetracosenoyl carnitin 24:1 cis, [cytosol] ⇌ l-carnitine [cytosol] + 15z-tetracosenoylcarnitine [endoplasmic reticulum] | several | - | LOC100755796 | -
HMR_2916 | l-carnitine [cytosol] + hexacosanoylcarnitine [endoplasmic reticulum] ⇌ l-carnitine [endoplasmic reticulum] + hexacosanoyl carnitine [cytosol] | several | - | LOC100755796 | -
HMR_2914: Carnitine O-Acetyltransferase | nervonyl coenzyme a + l-carnitine ⇌ coenzyme a + 15z-tetracosenoylcarnitine | endoplasmic reticulum | - | Crat | -
HMR_2917: Carnitine O-Acetyltransferase | coenzyme a + hexacosanoylcarnitine ⇌ hexacosanoyl coa n c260coa c47h82n7o17p3s + l-carnitine | endoplasmic reticulum | - | Crat | -
HMR_2922 | l-carnitine [endoplasmic reticulum] + tetracosapentaenoyl carnitine 3 [cytosol] ⇌ l-carnitine [cytosol] + 9z,12z,15z,18z,21z-tetracosapentaenoylcarnitine [endoplasmic reticulum] | several | - | LOC100755796 | -
HMR_2925 | l-carnitine [endoplasmic reticulum] + tetracosatetraenoyl carnitine [cytosol] ⇌ l-carnitine [cytosol] + 9z,12z,15z,18z-tetracosatetraenoylcarnitine [endoplasmic reticulum] | several | - | LOC100755796 | -
HMR_2928 | l-carnitine [endoplasmic reticulum] + tetracosapentaenoyl carnitine 6 [cytosol] ⇌ l-carnitine [cytosol] + 6z,9z,12z,15z,18z-tetracosapentaenoylcarnitine [endoplasmic reticulum] | several | - | LOC100755796 | -
HMR_2930: Carnitine O-Palmitoyltransferase | l-carnitine + tetracosahexaenoyl coenzyme a ⇌ coenzyme a + 6z,9z,12z,15z,18z,21z-tetracosahexaenoylcarnitine | cytosol | - | Cpt1a or Cpt1c or Cpt1b | -
HMR_2931 | l-carnitine [endoplasmic reticulum] + 6z,9z,12z,15z,18z,21z-tetracosahexaenoylcarnitine [cytosol] ⇌ l-carnitine [cytosol] + 6z,9z,12z,15z,18z,21z-tetracosahexaenoylcarnitine [endoplasmic reticulum] | several | - | LOC100755796 | -
HMR_2932: Carnitine O-Acetyltransferase | tetracosahexaenoyl coenzyme a + l-carnitine ⇌ coenzyme a + 6z,9z,12z,15z,18z,21z-tetracosahexaenoylcarnitine | endoplasmic reticulum | - | Crat | -
r0995: carnitine/acyl carnitine translocase, ER | l-carnitine [cytosol] + o acetylcarnitine c9h17no4 [endoplasmic reticulum] ⇌ o acetylcarnitine c9h17no4 [cytosol] + l-carnitine [endoplasmic reticulum] | several | - | Slc25a20 | -
HMR_2923: Carnitine O-Acetyltransferase | tetracosapentaenoyl coenzyme a, n-3 + l-carnitine ⇌ coenzyme a + 9z,12z,15z,18z,21z-tetracosapentaenoylcarnitine | endoplasmic reticulum | - | Crat | -
HMR_2926: Carnitine O-Acetyltransferase | tetracosatetraenoyl coenzyme a + l-carnitine ⇌ coenzyme a + 9z,12z,15z,18z-tetracosatetraenoylcarnitine | endoplasmic reticulum | - | Crat | -
HMR_2929: Carnitine O-Acetyltransferase | tetracosapentaenoyl coenzyme a, n-6 + l-carnitine ⇌ coenzyme a + 6z,9z,12z,15z,18z-tetracosapentaenoylcarnitine | endoplasmic reticulum | - | Crat | -
r1002: carnitine/acyl carnitine translocase, ER | l-carnitine [cytosol] + linoleyl carnitine [endoplasmic reticulum] ⇌ l-carnitine [endoplasmic reticulum] + linoleyl carnitine [cytosol] | several | - | - | -
r1004: carnitine/acyl carnitine translocase, ER | l-carnitine [cytosol] + Malonylcarnitine [endoplasmic reticulum] ⇌ l-carnitine [endoplasmic reticulum] + Malonylcarnitine [cytosol] | several | - | - | -
r2508: Utilized transport | hexadecanoate (n-c16:0) [cytosol] + l-carnitine [endoplasmic reticulum] ⇌ l-carnitine [cytosol] + hexadecanoate (n-c16:0) [endoplasmic reticulum] | several | - | - | -
r2514: Utilized transport | hexadecenoate (n-c16:1) [cytosol] + l-carnitine [endoplasmic reticulum] ⇌ l-carnitine [cytosol] + hexadecenoate (n-c16:1) [endoplasmic reticulum] | several | - | - | -
HMR_7198: Transport of Protein-linked serine residue (glycosaminoglycan attachment site), Endoplasmic Reticulum | protein-linked serine residue (glycosaminoglycan attachment site) [lysosome] ⇌ protein-linked serine residue (glycosaminoglycan attachment site) [endoplasmic reticulum] | several | - | - | -
LEUKTRA4tr: leukotriene intracellular transport | leukotriene a4 cytosol [cytosol] ⇌ leukotriene a4 cytosol [endoplasmic reticulum] | several | - | - | -
LEUKTRB4tr: leukotriene intracellular transport | 5,12-dihydroxy-6,8,10,14-eicosatetraenoic acid [cytosol] ⇌ leukotriene b4(1-) [endoplasmic reticulum] | several | - | - | -
LEUKTRD4tr: leukotriene intracellular transport | leukotriene d4 er [cytosol] ⇌ leukotriene d4 er [endoplasmic reticulum] | several | - | - | -
NH4tr: Ammonia Er Transport, Diffusion | ammonium [endoplasmic reticulum] ⇌ ammonium [cytosol] | several | - | - | -
O2ter: O2 transport, endoplasmic reticulum | o2 [cytosol] ⇌ o2 [endoplasmic reticulum] | several | - | - | -
PEHSFABPe: Transport of Lysophosphatidylethanolamine | 2 phosphatidylethanolamine [cytosol] ⇌ 2 phosphatidylethanolamine [endoplasmic reticulum] | several | - | Fabp1 | -
RETNtr2: retinoic acid transport in ER (13-cis) | 13-cis-retinoate [cytosol] → 13-cis-retinoate [endoplasmic reticulum] | several | - | - | -
SPH1Ptr: sph1p intracellular transport | sphinganine 1 phosphate c18h39no5p [cytosol] ⇌ sphinganine 1 phosphate c18h39no5p [endoplasmic reticulum] | several | - | - | -
SPHGNtr: sphinganine intracellular transport | sphinganine c18h40no2 [endoplasmic reticulum] ⇌ sphinganine c18h40no2 [cytosol] | several | - | - | -
SPHINGStr: sphingosine intracellular transport | sphingosine cytosol [cytosol] ⇌ sphingosine cytosol [endoplasmic reticulum] | several | - | - | -
SPHS1Ptr: sphingosine-1-phosphate transport | sphingosine 1-phosphate [cytosol] ⇌ sphingosine 1-phosphate [endoplasmic reticulum] | several | - | Spns1 or Spns2 or Spns3 | -
SameRxns110 | phosphatidylinositol 4,5-bisphosphate [endoplasmic reticulum] ⇌ phosphatidylinositol 4,5-bisphosphate [cytosol] | several | - | - | -
SameRxns129 | acetate [endoplasmic reticulum] ⇌ acetate [extracellular space] | several | - | - | -
SameRxns166 | all-trans-retinol [extracellular space] → all-trans-retinol [endoplasmic reticulum] | several | - | - | -
TXB2tr: Thromboxane B2 transport | thromboxane-b2 [cytosol] ⇌ thromboxane b2 [endoplasmic reticulum] | several | - | Slc22a1 or Slc22a2 or Slc22a3 | -
r0826: Transport reaction | myo-inositol [cytosol] → myo-inositol [endoplasmic reticulum] | several | - | - | -
r0840: Free diffusion | alpha-d-ribose 5-phosphate [cytosol] ⇌ alpha-d-ribose 5-phosphate [endoplasmic reticulum] | several | - | - | -
r0960: Resistance-Nodulation-Cell Division (RND) TCDB:2.A.65.1.1 | bilirubin cytosol [cytosol] + sodium [cytosol] ⇌ bilirubin cytosol [endoplasmic reticulum] + sodium [endoplasmic reticulum] | several | - | Cp | -
r0970: Active transport | cholate c [cytosol] ⇌ cholate c [endoplasmic reticulum] | several | - | - | -
r0994: Facilitated diffusion | chenodeoxycholate [cytosol] ⇌ chenodeoxycholate [endoplasmic reticulum] | several | - | - | -
r1010: Postulated transport reaction | n-[(r)-pantothenoyl]-l-cysteinate [cytosol] ⇌ n-[(r)-pantothenoyl]-l-cysteinate [mitochondrion] | several | - | - | -
r2506: Utilized transport | phosphate [cytosol] + sodium [cytosol] ⇌ phosphate [endoplasmic reticulum] + sodium [endoplasmic reticulum] | several | - | - | -
EANDRSTRNtr: Transport of 16Alpha-Hydroxydehydroepiandrosterone, Endoplasmatic Reticulum | atp c10h12n5o13p3 [cytosol] + h2o [cytosol] + 16alpha-hydroxydehydroepiandrosterone [endoplasmic reticulum] → proton [cytosol] + phosphate [cytosol] + adp c10h12n5o10p2 [cytosol] + 16alpha-hydroxydehydroepiandrosterone [cytosol] | several | - | Slc22a11 | -
3OXDHGLtr: Transport of 3-oxo-dihomo-gama-linolenoyl-coa, Endoplasmatic Reticulum | 3-oxo-dihomo-gama-linolenoyl-coa [cytosol] ⇌ 3-oxo-dihomo-gama-linolenoyl-coa [endoplasmic reticulum] | several | - | - | -
HEXDIAC: Transport of hexadecanediocacid, endoplasmic reticulum | hexadecanediocacid [cytosol] ⇌ hexadecanediocacid [endoplasmic reticulum] | several | - | - | -
HMR_9627: HMR 9627 | galactosyl glucosyl ceramide [endoplasmic reticulum] ⇌ galactosyl glucosyl ceramide [cytosol] | several | - | - | -
BiGGRxn56 | atp c10h12n5o13p3 [cytosol] + h2o [cytosol] + calcium(2+) [endoplasmic reticulum] ⇌ proton [cytosol] + phosphate [cytosol] + adp c10h12n5o10p2 [cytosol] + calcium [cytosol] | several | - | Atp2a2 or Atp2a1 or Atp2c1 or Atp2c2 | -
CAATPaser: Calcium ATPase, endoplasmic reticulum | atp c10h12n5o13p3 [cytosol] + h2o [cytosol] + 2 calcium [cytosol] → phosphate [cytosol] + adp c10h12n5o10p2 [cytosol] + proton [endoplasmic reticulum] + 2 calcium(2+) [endoplasmic reticulum] | several | - | Atp2a3 | -
GDPFUCtr: GDPFuc ER transport via GMP antiport | gdp-l-fucose [cytosol] + gmp(3-) [endoplasmic reticulum] ⇌ gdp-l-fucose [endoplasmic reticulum] + gmp c10h12n5o8p [cytosol] | several | - | - | -
GMPtr: GMP transport (ER) | gmp c10h12n5o8p [cytosol] ⇌ gmp(3-) [endoplasmic reticulum] | several | - | - | -
HMR_6385: HMR 6385 | udpgalactose [cytosol] + ump c9h11n2o9p [endoplasmic reticulum] → ump c9h11n2o9p [cytosol] + udpgalactose [endoplasmic reticulum] | several | - | Slc35a2 | -
UDPGLCAter: UDPGlcA endoplasmic reticulum transport via UMP antiport | ump c9h11n2o9p [cytosol] + udp-d-glucuronate [endoplasmic reticulum] ⇌ udp-d-glucuronate [cytosol] + ump c9h11n2o9p [endoplasmic reticulum] | several | - | Slc35d1 | -
UDPGLCter: UDP-Glc endoplasmic reticulum transport via CMP antiport | udpglucose [cytosol] + ump c9h11n2o9p [endoplasmic reticulum] ⇌ ump c9h11n2o9p [cytosol] + udpglucose [endoplasmic reticulum] | several | - | - | -
UGALNACter: UDP-GalNAc endoplasmic reticulum transport via CMP antiport | ump c9h11n2o9p [endoplasmic reticulum] + udp-n-acetyl-d-galactosamine [cytosol] ⇌ ump c9h11n2o9p [cytosol] + udp-n-acetyl-d-galactosamine(2-) [endoplasmic reticulum] | several | - | Slc35d1 | -
r0845: Drug/Metabolite Transporter (DMT) TCDB:2.A.7.12.7 | udp-n-acetyl-d-glucosamine [cytosol] + ump c9h11n2o9p [endoplasmic reticulum] → udp-n-acetyl-d-glucosamine [endoplasmic reticulum] + ump c9h11n2o9p [cytosol] | several | - | Slc35a3 | -

Genes: Slc33a1, Atp2a2, Atp2a1, Atp2c1, Atp2c2, Atp2a3, Cert1, Stard3, Abcb1, Slc27a1, Slc37a1, Slc37a4, Slc37a2, Slc37a3, LOC100755796, Crat, Cpt1a, Cpt1c, Cpt1b, Slc35a2, Fabp1, Spns1, Spns2, Spns3, Slc22a1, Slc22a2, Slc22a3, Slc35d1, Slc35a3, Cp, Slc25a20, Slc22a11